Path2Models BMID000000142503: Sphingolipid metabolism
Organism: Cronobacter sakazakii ES15
3 reactions and 2 genes.
The model assigns no subsystems; reactions are grouped by the KEGG pathway of their KEGG reaction, so a group may be only a fragment of its pathway. Arrows are two-way because the pipeline did not curate directions.

reaction | equation | compartment | EC | gene rule | PMID
MNXR54757_i: Digalactosylceramide galactohydrolase | H2O + lactosyl-N-acylsphingosine ⇌ D-galactosyl-N-acylsphingosine + D-galactopyranose | intracellular | 3.2.1.22 | ES15_3767 | -
MNXR59478_i: R06099 | H2O + lactosyl-N-acylsphingosine ⇌ beta-D-glucosyl-(1<->1)-ceramide + D-galactopyranose | intracellular | 3.2.1.23 | ES15_3067 | -
MNXR57570_i: UDP-galactose:beta-D-glucosyl-(1<->1)-ceramide beta-1,4-galactosyltransferase | H(+) + UDP + lactosyl-N-acylsphingosine ⇌ beta-D-glucosyl-(1<->1)-ceramide + UDP-alpha-D-galactose | intracellular | 2.4.1.274, 2.4.1.275 | ES15_3067 | -